Pantothenate and CoA biosynthesis in Bifidobacterium longum subsp. longum F8
Subsystem of Path2Models BMID000000142705, a genome-scale metabolic model of Bifidobacterium longum subsp. longum F8. It holds 11 reactions and 10 genes.
The model assigns no subsystems; reactions are grouped by the KEGG pathway of their KEGG reaction, so a group may be only a fragment of its pathway. Arrows are two-way because the pipeline did not curate directions.

1. pyruvate:pyruvate acetaldehydetransferase (decarboxylating) (MNXR392_i), EC 2.2.1.6, 4.1.3.18
   H(+) + 2 pyruvate <-> CO(2) + 2-acetyllactate  (intracellular)
   Genes: BIL_15560

2. 2,3-Dihydroxy-3-methylbutanoate:NADP+ oxidoreductase (isomerizing) (MNXR3145_i), EC 1.1.1.86
   H(+) + 2-acetyllactate + NADPH <-> NADP(+) + 2,3-dihydroxy-3-methylbutanoate  (intracellular)
   Genes: BIL_18350 or BIL_18360

3. 2,3-Dihydroxy-3-methylbutanoate hydro-lyase (MNXR1535_i), EC 4.2.1.9
   2,3-dihydroxy-3-methylbutanoate <-> H2O + 3-methyl-2-oxobutanoate  (intracellular)
   Genes: BIL_01900

4. L-Valine:2-oxoglutarate aminotransferase (MNXR32586_i), EC 2.6.1.42, 2.6.1.6
   3-methyl-2-oxobutanoate + L-glutamate <-> L-valine zwitterion + 2-oxoglutarate  (intracellular)
   Genes: BIL_10700 or BIL_09320

5. ATP:dephospho-CoA 3'-phosphotransferase (MNXR1772_i), EC 2.7.1.24
   H(+) + CoA + ADP <-> ATP + 3'-dephospho-CoA(2-)  (intracellular)
   Genes: BIL_12200

6. ATP:pantetheine-4'-phosphate adenylyltransferase (MNXR4514_i), EC 2.7.7.3
   H(+) + ATP + D-pantetheine 4'-phosphate <-> diphosphate(3-) + 3'-dephospho-CoA(2-)  (intracellular)
   Genes: BIL_15500

7. Dephospho-CoA nucleotidohydrolase (MNXR1773_i), EC 3.6.1.9
   H2O + 3'-dephospho-CoA(2-) <-> 2 H(+) + AMP + D-pantetheine 4'-phosphate  (intracellular)
   Genes: BIL_15500

8. ATP:pantothenate 4'-phosphotransferase (MNXR5843_i), EC 2.7.1.33, 2.7.1.34
   H(+) + D-pantetheine 4'-phosphate + ADP <-> pantetheine + ATP  (intracellular)
   Genes: BIL_13950

9. CoA:apo-[acyl-carrier-protein] pantetheinephosphotransferase (MNXR35618_i), EC 2.7.8.-, 2.7.8.7
   CoA + apo-[acyl-carrier protein] <-> adenosine 3',5'-bisphosphate + holo-[acyl-carrier protein]  (intracellular)
   Genes: BIL_04850

10. ATP:pantothenate 4'-phosphotransferase (MNXR15661_i), EC 2.7.1.33
   H(+) + N-[(R)-4-phosphonatopantothenoyl]-L-cysteinate + ADP <-> ATP + N-[(R)-pantothenoyl]-L-cysteinate  (intracellular)
   Genes: BIL_13950

11. ATP:pantothenate 4'-phosphotransferase (MNXR4362_i), EC 2.7.1.33
   H(+) + (R)-4'-phosphopantothenate + ADP <-> ATP + (R)-pantothenate  (intracellular)
   Genes: BIL_13950

Genes: BIL_10700, BIL_09320, BIL_01900, BIL_15560, BIL_12200, BIL_04850, BIL_13950, BIL_18350, BIL_18360, BIL_15500